Pathway: Metabolic pathways - Micromonospora aurantiaca (part 4 of 9)
KEGG pathway mau01100
Organism: Micromonospora aurantiaca (Prokaryotes > Bacteria > Actinomycetota > Micromonospora)
Derived from the reference map by orthology, which does not show that the pathway is active here.

Leucine degradation, leucine => acetoacetate + acetyl-CoA (module M00036, partly present)
3) [Dihydrolipoyllysine-residue (2-methylpropanoyl)transferase] S-(3-methylbutanoyl)dihydrolipoyllysine <=> 3-Methylbutanoyl-CoA + Enzyme N6-(dihydrolipoyl)lysine. 3-Methylbutanoyl-CoA + Enzyme N6-(dihydrolipoyl)lysine <=> CoA + [Dihydrolipoyllysine-residue (2-methylpropanoyl)transferase] S-(3-methylbutanoyl)dihydrolipoyllysine (R04097, EC 2.3.1.168). Catalysed by 2-oxoisovalerate dehydrogenase E2 component (dihydrolipoyl transacylase): Micau_0147, Micau_3444, Micau_5080.
4) Enzyme N6-(dihydrolipoyl)lysine <=> Enzyme N6-(lipoyl)lysine. Reaction R07618 (Micau_4602), as in step 6 of module M00009.
5) From the product of step 3: 3-Methylbutanoyl-CoA <=> 3-Methylcrotonyl-CoA. 3-Methylbutanoyl-CoA + FAD <=> 3-Methylcrotonyl-CoA + FADH2 (R04095, EC 1.3.8.7). Catalysed by acyl-CoA dehydrogenase: Micau_0196, Micau_1667, Micau_2277, Micau_2614, Micau_2615, Micau_3855, Micau_5910.
6) 3-Methylcrotonyl-CoA <=> 3-Methylglutaconyl-CoA. Reaction R04138. No gene is listed for this step.
7) 3-Methylglutaconyl-CoA <=> (S)-3-Hydroxy-3-methylglutaryl-CoA. (S)-3-Hydroxy-3-methylglutaryl-CoA <=> 3-Methylglutaconyl-CoA + H2O (R02085, EC 4.2.1.18). Catalysed by methylglutaconyl-CoA hydratase: Micau_4855.
8) (S)-3-Hydroxy-3-methylglutaryl-CoA <=> Acetoacetate. (S)-3-Hydroxy-3-methylglutaryl-CoA <=> Acetyl-CoA + Acetoacetate (R01360, EC 4.1.3.4). Catalysed by hydroxymethylglutaryl-CoA lyase: Micau_0076, Micau_3757.

Methionine biosynthesis, aspartate => homoserine => methionine (module M00017, partly present)
1) L-Aspartate <=> 4-Phospho-L-aspartate. Reaction R00480 (Micau_5939), as in step 1 of module M00016.
2) 4-Phospho-L-aspartate <=> L-Aspartate 4-semialdehyde. Reaction R02291 (Micau_5015, Micau_5938), as in step 2 of module M00016.
3) L-Aspartate 4-semialdehyde <=> L-Homoserine. Reaction R01773 (Micau_5158), as in step 3 of module M00018. Alternatively: Reaction R01775 (Micau_5158), as in step 3 of module M00018.
4) L-Homoserine <=> O-Succinyl-L-homoserine. Reaction R01777. No gene is listed for this step.
5) O-Succinyl-L-homoserine <=> L-Cystathionine. O-Succinyl-L-homoserine + L-Cysteine <=> L-Cystathionine + Succinate (R03260, EC 2.5.1.48). Catalysed by cystathionine gamma-synthase: Micau_0926.
6) From the product of step 3: L-Homoserine <=> O-Phospho-L-homoserine. Reaction R01771 (Micau_5153), as in step 4 of module M00018.
7) O-Phospho-L-homoserine <=> L-Cystathionine. Reaction R13363. No gene is listed for this step.
8) L-Cystathionine <=> L-Homocysteine. L-Cystathionine + H2O <=> L-Homocysteine + Ammonia + Pyruvate (R01286, EC 4.4.1.13). Catalysed by cysteine-S-conjugate beta-lyase: Micau_3081.
9) L-Homocysteine <=> L-Methionine. 5-Methyltetrahydrofolate + L-Homocysteine <=> Tetrahydrofolate + L-Methionine (R00946, EC 2.1.1.13). Catalysed by 5-methyltetrahydrofolate--homocysteine methyltransferase: Micau_2921.

Cobalamin biosynthesis, cobyrinate a,c-diamide => cobalamin (module M00122, partly present)
1) Cob(II)yrinate a,c diamide <=> Adenosyl cobyrinate a,c diamide. 2 ATP + 2 Cob(II)yrinate a,c diamide + [Reduced NADPH---hemoprotein reductase] <=> 2 Triphosphate + 2 Adenosyl cobyrinate a,c diamide + [Oxidized NADPH---hemoprotein reductase] (R12184, EC 2.5.1.17). Catalysed by cob(I)alamin adenosyltransferase: Micau_5125.
2) Adenosyl cobyrinate a,c diamide <=> Adenosyl cobyrinate hexaamide. Adenosyl cobyrinate a,c diamide + 4 L-Glutamine + 4 ATP + 4 H2O <=> Adenosyl cobyrinate hexaamide + 4 L-Glutamate + 4 Orthophosphate + 4 ADP (R05225, EC 6.3.5.10). Catalysed by adenosylcobyric acid synthase: Micau_4971.
3) Adenosyl cobyrinate hexaamide <=> Adenosyl cobinamide. ATP + Adenosyl cobyrinate hexaamide + (R)-1-Aminopropan-2-ol <=> ADP + Orthophosphate + Adenosyl cobinamide (R07302, EC 6.3.1.10). Catalysed by adenosylcobinamide-phosphate synthase: Micau_4972.
4) Adenosyl cobinamide <=> Adenosyl cobinamide phosphate. Reaction R05221 or R06558. No gene is listed for this step.
* Alternative to steps 3-4: Adenosyl cobyrinate hexaamide <=> Adenosyl cobinamide phosphate. Adenosyl cobyrinate hexaamide + D-1-Aminopropan-2-ol O-phosphate + ATP <=> Adenosyl cobinamide phosphate + ADP + Orthophosphate (R06529, EC 6.3.1.10). Catalysed by adenosylcobinamide-phosphate synthase: Micau_4972.
5) Adenosyl cobinamide phosphate <=> Adenosine-GDP-cobinamide. Reaction R05222. No gene is listed for this step.
6) New starting compound: Dimethylbenzimidazole <=> N1-(5-Phospho-alpha-D-ribosyl)-5,6-dimethylbenzimidazole. Nicotinate D-ribonucleotide + Dimethylbenzimidazole <=> Nicotinate + N1-(5-Phospho-alpha-D-ribosyl)-5,6-dimethylbenzimidazole + H+ (R04148, EC 2.4.2.21). Catalysed by nicotinate-nucleotide--dimethylbenzimidazole phosphoribosyltransferase: Micau_4596, Micau_4959.
7) N1-(5-Phospho-alpha-D-ribosyl)-5,6-dimethylbenzimidazole <=> alpha-Ribazole. N1-(5-Phospho-alpha-D-ribosyl)-5,6-dimethylbenzimidazole + H2O <=> alpha-Ribazole + Orthophosphate (R04594, EC 3.1.3.73). Catalysed by ribonuclease H / adenosylcobalamin/alpha-ribazole phosphatase: Micau_4660.
8) Adenosine-GDP-cobinamide + alpha-Ribazole <=> Cobamide coenzyme. Cobamide coenzyme + GMP <=> Adenosine-GDP-cobinamide + alpha-Ribazole (R05223, EC 2.7.8.26). Catalysed by adenosylcobinamide-GDP ribazoletransferase: Micau_4597.

Phenylacetate degradation, phenylaxetate => acetyl-CoA/succinyl-CoA (module M00878, partly present)
1) Phenylacetic acid <=> Phenylacetyl-CoA. ATP + Phenylacetic acid + CoA <=> AMP + Diphosphate + Phenylacetyl-CoA (R02539, EC 6.2.1.30). Catalysed by phenylacetate-CoA ligase: Micau_3516, Micau_3775.
2) Phenylacetyl-CoA <=> 2-(1,2-Epoxy-1,2-dihydrophenyl)acetyl-CoA. Phenylacetyl-CoA + Oxygen + NADPH + H+ <=> 2-(1,2-Epoxy-1,2-dihydrophenyl)acetyl-CoA + H2O + NADP+ (R09838, EC 1.14.13.149). Catalysed by ring-1,2-phenylacetyl-CoA epoxidase subunit PaaA: Micau_0381; ring-1,2-phenylacetyl-CoA epoxidase subunit PaaB: Micau_0382; ring-1,2-phenylacetyl-CoA epoxidase subunit PaaC: Micau_0383; ring-1,2-phenylacetyl-CoA epoxidase subunit PaaD: Micau_0384; ring-1,2-phenylacetyl-CoA epoxidase subunit PaaE: Micau_0385.
3) 2-(1,2-Epoxy-1,2-dihydrophenyl)acetyl-CoA <=> 2-Oxepin-2(3H)-ylideneacetyl-CoA (R09837, EC 5.3.3.18). Catalysed by 2-(1,2-epoxy-1,2-dihydrophenyl)acetyl-CoA isomerase: Micau_0660, Micau_3770.
4) 2-Oxepin-2(3H)-ylideneacetyl-CoA <=> 3-Oxo-5,6-dehydrosuberyl-CoA semialdehyde. Reaction R09836. No gene is listed for this step.
5) 3-Oxo-5,6-dehydrosuberyl-CoA semialdehyde <=> 3-Oxo-5,6-dehydrosuberyl-CoA. Reaction R09820. No gene is listed for this step.
6) 3-Oxo-5,6-dehydrosuberyl-CoA <=> 5-Carboxy-2-pentenoyl-CoA. 3-Oxo-5,6-dehydrosuberyl-CoA + CoA <=> 5-Carboxy-2-pentenoyl-CoA + Acetyl-CoA (R09839, EC 2.3.1.223). Catalysed by 2-(1,2-epoxy-1,2-dihydrophenyl)acetyl-CoA isomerase: Micau_0660, Micau_3770.
7) 5-Carboxy-2-pentenoyl-CoA <=> (3S)-3-Hydroxyadipyl-CoA. 5-Carboxy-2-pentenoyl-CoA + H2O <=> (3S)-3-Hydroxyadipyl-CoA (R06942, EC 4.2.1.17). Catalysed by enoyl-CoA hydratase: Micau_1246, Micau_3782; 3-hydroxyacyl-CoA dehydrogenase / enoyl-CoA hydratase / 3-hydroxybutyryl-CoA epimerase: Micau_2142.
8) (3S)-3-Hydroxyadipyl-CoA <=> 3-Oxoadipyl-CoA. (3S)-3-Hydroxyadipyl-CoA + NAD+ <=> 3-Oxoadipyl-CoA + NADH + H+ (R06941, EC 1.1.1.157, 1.1.1.35). Catalysed by 3-hydroxybutyryl-CoA dehydrogenase: Micau_0228, Micau_3777, Micau_5109, Micau_5123; 3-hydroxyacyl-CoA dehydrogenase / enoyl-CoA hydratase / 3-hydroxybutyryl-CoA epimerase: Micau_2142.
9) 3-Oxoadipyl-CoA <=> Succinyl-CoA. Succinyl-CoA + Acetyl-CoA <=> CoA + 3-Oxoadipyl-CoA (R00829, EC 2.3.1.16). Catalysed by acetyl-CoA acyltransferase: Micau_1622, Micau_6167.

NAD biosynthesis, tryptophan => quinolinate => NAD (module M00912, partly present)
1) L-Tryptophan <=> L-Formylkynurenine. L-Tryptophan + Oxygen <=> L-Formylkynurenine (R00678, EC 1.13.11.11). Catalysed by tryptophan 2,3-dioxygenase: Micau_4944.
2) L-Formylkynurenine <=> L-Kynurenine. Reaction R01959. No gene is listed for this step.
3) L-Kynurenine <=> 3-Hydroxy-L-kynurenine. L-Kynurenine + Oxygen + NADPH + H+ <=> 3-Hydroxy-L-kynurenine + NADP+ + H2O (R01960, EC 1.14.13.9). Catalysed by kynurenine 3-monooxygenase: Micau_4942.
4) 3-Hydroxy-L-kynurenine <=> 3-Hydroxyanthranilate. 3-Hydroxy-L-kynurenine + H2O <=> 3-Hydroxyanthranilate + L-Alanine (R02668, EC 3.7.1.3). Catalysed by kynureninase: Micau_4943.
5) 3-Hydroxyanthranilate <=> 2-Amino-3-carboxymuconate semialdehyde. 3-Hydroxyanthranilate + Oxygen <=> 2-Amino-3-carboxymuconate semialdehyde (R02665, EC 1.13.11.6). Catalysed by 3-hydroxyanthranilate 3,4-dioxygenase: Micau_4935.
6) 2-Amino-3-carboxymuconate semialdehyde <=> Quinolinate. Quinolinate + H2O <=> 2-Amino-3-carboxymuconate semialdehyde (R04293). Non-enzymatic.
7) Quinolinate <=> Nicotinate D-ribonucleotide. Reaction R03348 (Micau_5854), as in step 3 of module M00115.
8) Nicotinate D-ribonucleotide <=> Deamino-NAD+. Reaction R03005 (Micau_4874), as in step 4 of module M00115.
9) Deamino-NAD+ <=> NAD+. Reaction R00257 (Micau_4636), as in step 5 of module M00115.

Shikimate pathway, phosphoenolpyruvate + erythrose-4P => chorismate (module M00022, partly present)
1) Phosphoenolpyruvate + D-Erythrose 4-phosphate <=> 2-Dehydro-3-deoxy-D-arabino-heptonate 7-phosphate. Phosphoenolpyruvate + D-Erythrose 4-phosphate + H2O <=> 2-Dehydro-3-deoxy-D-arabino-heptonate 7-phosphate + Orthophosphate (R01826, EC 2.5.1.54). Catalysed by 3-deoxy-7-phosphoheptulonate synthase: Micau_4512, Micau_5020.
2) 2-Dehydro-3-deoxy-D-arabino-heptonate 7-phosphate <=> 3-Dehydroquinate. 2-Dehydro-3-deoxy-D-arabino-heptonate 7-phosphate <=> 3-Dehydroquinate + Orthophosphate (R03083, EC 4.2.3.4). Catalysed by 3-dehydroquinate synthase: Micau_2326.
3) 3-Dehydroquinate <=> 3-Dehydroshikimate. 3-Dehydroquinate <=> 3-Dehydroshikimate + H2O (R03084, EC 4.2.1.10). Catalysed by 3-dehydroquinate dehydratase II: Micau_2327.
4) 3-Dehydroshikimate <=> Shikimate. Reaction R02413. No gene is listed for this step.
5) Shikimate <=> Shikimate 3-phosphate. ATP + Shikimate <=> ADP + Shikimate 3-phosphate (R02412, EC 2.7.1.71). Catalysed by shikimate kinase: Micau_2323.
6) Shikimate 3-phosphate <=> 5-O-(1-Carboxyvinyl)-3-phosphoshikimate. Phosphoenolpyruvate + Shikimate 3-phosphate <=> Orthophosphate + 5-O-(1-Carboxyvinyl)-3-phosphoshikimate (R03460, EC 2.5.1.19). Catalysed by 3-phosphoshikimate 1-carboxyvinyltransferase: Micau_5259.
7) 5-O-(1-Carboxyvinyl)-3-phosphoshikimate <=> Chorismate. 5-O-(1-Carboxyvinyl)-3-phosphoshikimate <=> Chorismate + Orthophosphate (R01714, EC 4.2.3.5). Catalysed by chorismate synthase: Micau_2322.

De novo pyrimidine biosynthesis, glutamine (+ PRPP) => UMP (module M00051, partly present)
1) L-Glutamine <=> Carbamoyl phosphate. Reaction R00575 (Micau_2335, Micau_2334), as in step 2 of module M00978.
2) Carbamoyl phosphate <=> N-Carbamoyl-L-aspartate. Carbamoyl phosphate + L-Aspartate <=> Orthophosphate + N-Carbamoyl-L-aspartate (R01397, EC 2.1.3.2). Catalysed by aspartate carbamoyltransferase catalytic subunit: Micau_2332.
3) N-Carbamoyl-L-aspartate <=> (S)-Dihydroorotate. (S)-Dihydroorotate + H2O <=> N-Carbamoyl-L-aspartate (R01993, EC 3.5.2.3). Catalysed by dihydroorotase: Micau_2333.
4) (S)-Dihydroorotate <=> Orotate. (S)-Dihydroorotate + Quinone <=> Orotate + Hydroquinone (R01868, EC 1.3.5.2). Catalysed by dihydroorotate dehydrogenase: Micau_2337.
5) Orotate + 5-Phospho-alpha-D-ribose 1-diphosphate <=> Orotidine 5'-phosphate. Orotidine 5'-phosphate + Diphosphate <=> Orotate + 5-Phospho-alpha-D-ribose 1-diphosphate (R01870, EC 2.4.2.10). Catalysed by orotate phosphoribosyltransferase: Micau_0177.
6) Orotidine 5'-phosphate <=> UMP. Orotidine 5'-phosphate <=> UMP + CO2 (R00965, EC 4.1.1.23). Catalysed by orotidine-5'-phosphate decarboxylase: Micau_2339.

Tryptophan metabolism, tryptophan => kynurenine => 2-aminomuconate (module M00038, partly present)
1) L-Tryptophan <=> L-Formylkynurenine. Reaction R00678 (Micau_4944), as in step 1 of module M00912.
2) L-Formylkynurenine <=> L-Kynurenine. Reaction R01959. No gene is listed for this step.
3) L-Kynurenine <=> 3-Hydroxy-L-kynurenine. Reaction R01960 (Micau_4942), as in step 3 of module M00912.
4) 3-Hydroxy-L-kynurenine <=> 3-Hydroxyanthranilate. Reaction R02668 (Micau_4943), as in step 4 of module M00912.
5) 3-Hydroxyanthranilate <=> 2-Amino-3-carboxymuconate semialdehyde. Reaction R02665 (Micau_4935), as in step 5 of module M00912.
6) 2-Amino-3-carboxymuconate semialdehyde <=> 2-Aminomuconate semialdehyde. 2-Amino-3-carboxymuconate semialdehyde <=> 2-Aminomuconate semialdehyde + CO2 (R04323, EC 4.1.1.45). Catalysed by aminocarboxymuconate-semialdehyde decarboxylase: Micau_4934.
7) 2-Aminomuconate semialdehyde <=> 2-Aminomuconate. 2-Aminomuconate semialdehyde + NAD+ + H2O <=> 2-Aminomuconate + H+ + NADH (R03889, EC 1.2.1.32). Catalysed by aminomuconate-semialdehyde/2-hydroxymuconate-6-semialdehyde dehydrogenase: Micau_4941.

F420 biosynthesis, archaea (module M00378, partly present)
1) 5-Amino-6-(1-D-ribitylamino)uracil <=> 5-Amino-5-(4-hydroxybenzyl)-6-(D-ribitylimino)-5,6-dihydrouracil. 5-Amino-6-(1-D-ribitylamino)uracil + L-Tyrosine + S-Adenosyl-L-methionine <=> 5-Amino-5-(4-hydroxybenzyl)-6-(D-ribitylimino)-5,6-dihydrouracil + Iminoglycine + L-Methionine + 5'-Deoxyadenosine (R12161, EC 2.5.1.147). Catalysed by FO synthase: Micau_0954.
2) 5-Amino-5-(4-hydroxybenzyl)-6-(D-ribitylimino)-5,6-dihydrouracil <=> 7,8-Didemethyl-8-hydroxy-5-deazariboflavin. 5-Amino-5-(4-hydroxybenzyl)-6-(D-ribitylimino)-5,6-dihydrouracil + S-Adenosyl-L-methionine <=> 7,8-Didemethyl-8-hydroxy-5-deazariboflavin + Ammonia + L-Methionine + 5'-Deoxyadenosine (R12162, EC 4.3.1.32). Catalysed by FO synthase: Micau_0954.
3) New starting compound: (2S)-2-Phospholactate <=> (2S)-Lactyl-2-diphospho-5'-guanosine. (2S)-2-Phospholactate + GTP <=> (2S)-Lactyl-2-diphospho-5'-guanosine + Diphosphate (R09397, EC 2.7.7.68). Catalysed by 2-phospho-L-lactate/phosphoenolpyruvate guanylyltransferase: Micau_1335.
4) (2S)-Lactyl-2-diphospho-5'-guanosine + 7,8-Didemethyl-8-hydroxy-5-deazariboflavin <=> Coenzyme F420-0. 7,8-Didemethyl-8-hydroxy-5-deazariboflavin + (2S)-Lactyl-2-diphospho-5'-guanosine <=> Coenzyme F420-0 + GMP (R09398, EC 2.7.8.28). Catalysed by LPPG:FO 2-phospho-L-lactate transferase: Micau_0952.
5) Coenzyme F420-0 <=> Coenzyme F420-1. Coenzyme F420-0 + GTP + L-Glutamate <=> Coenzyme F420-1 + GDP + Orthophosphate (R09399, EC 6.3.2.31). Catalysed by coenzyme F420-0:L-glutamate ligase / coenzyme F420-1:gamma-L-glutamate ligase: Micau_0951.
6) Coenzyme F420-1 <=> Coenzyme F420. Coenzyme F420-1 + GTP + L-Glutamate <=> Coenzyme F420 + GDP + Orthophosphate (R09400, EC 6.3.2.34). Catalysed by coenzyme F420-0:L-glutamate ligase / coenzyme F420-1:gamma-L-glutamate ligase: Micau_0951.

Thiamine biosynthesis, prokaryotes, AIR (+ DXP/glycine) => TMP/TPP (module M00895, partly present)
1) Sulfur-carrier protein <=> Adenylyl-[sulfur-carrier protein]. Reaction R07459. No gene is listed for this step.
2) Adenylyl-[sulfur-carrier protein] <=> Thiocarboxy-[sulfur-carrier protein]. Reaction R07461. No gene is listed for this step.
3) New starting compound: Glycine <=> Iminoglycine. Glycine + Oxygen <=> Iminoglycine + Hydrogen peroxide (R07463, EC 1.4.3.19). Catalysed by glycine oxidase: Micau_5487.
4) 1-Deoxy-D-xylulose 5-phosphate + Iminoglycine + Thiocarboxy-[sulfur-carrier protein] <=> 2-[(2R,5Z)-2-Carboxy-4-methylthiazol-5(2H)-ylidene]ethyl phosphate. 1-Deoxy-D-xylulose 5-phosphate + Iminoglycine + Thiocarboxy-[sulfur-carrier protein] <=> 2-[(2R,5Z)-2-Carboxy-4-methylthiazol-5(2H)-ylidene]ethyl phosphate + Sulfur-carrier protein + 2 H2O (R10247, EC 2.8.1.10). Catalysed by thiazole synthase: Micau_5485.
5) 2-[(2R,5Z)-2-Carboxy-4-methylthiazol-5(2H)-ylidene]ethyl phosphate <=> 2-(2-Carboxy-4-methylthiazol-5-yl)ethyl phosphate. Reaction R09977. No gene is listed for this step.
6) New starting compound: Aminoimidazole ribotide <=> 4-Amino-2-methyl-5-(phosphooxymethyl)pyrimidine. Aminoimidazole ribotide + S-Adenosyl-L-methionine <=> 4-Amino-2-methyl-5-(phosphooxymethyl)pyrimidine + 5'-Deoxyadenosine + L-Methionine + Formate + CO (R03472, EC 4.1.99.17). Catalysed by phosphomethylpyrimidine synthase: Micau_5482.
7) 4-Amino-2-methyl-5-(phosphooxymethyl)pyrimidine <=> 4-Amino-5-hydroxymethyl-2-methylpyrimidine diphosphate. ATP + 4-Amino-2-methyl-5-(phosphooxymethyl)pyrimidine <=> ADP + 4-Amino-5-hydroxymethyl-2-methylpyrimidine diphosphate (R04509, EC 2.7.4.7). Catalysed by hydroxymethylpyrimidine/phosphomethylpyrimidine kinase: Micau_5483.
8) 4-Amino-5-hydroxymethyl-2-methylpyrimidine diphosphate + 2-(2-Carboxy-4-methylthiazol-5-yl)ethyl phosphate <=> Thiamin monophosphate. 4-Amino-5-hydroxymethyl-2-methylpyrimidine diphosphate + 2-(2-Carboxy-4-methylthiazol-5-yl)ethyl phosphate <=> Thiamin monophosphate + Diphosphate + CO2 (R10712, EC 2.5.1.3). Catalysed by thiamine-phosphate pyrophosphorylase: Micau_5484, Micau_5488.
9) Thiamin monophosphate <=> Thiamin diphosphate. ATP + Thiamin monophosphate <=> ADP + Thiamin diphosphate (R00617, EC 2.7.4.16). Catalysed by thiamine-monophosphate kinase: Micau_1347.

Ubiquinone biosynthesis, prokaryotes, chorismate (+ polyprenyl-PP) => ubiquinol (module M00117, partly present)
1) Chorismate <=> 4-Hydroxybenzoate. Reaction R01302. No gene is listed for this step.
2) 4-Hydroxybenzoate + all-trans-Polyprenyl diphosphate <=> 4-Hydroxy-3-polyprenylbenzoate. all-trans-Polyprenyl diphosphate + 4-Hydroxybenzoate <=> 4-Hydroxy-3-polyprenylbenzoate + Diphosphate (R05000, EC 2.5.1.39). Catalysed by 4-hydroxybenzoate polyprenyltransferase: Micau_0346, Micau_3714, Micau_4784.
3) 4-Hydroxy-3-polyprenylbenzoate <=> 2-Polyprenylphenol. 2-Polyprenylphenol + CO2 <=> 4-Hydroxy-3-polyprenylbenzoate (R04985, EC 4.1.1.98). Catalysed by 4-hydroxy-3-polyprenylbenzoate decarboxylase: Micau_0345, Micau_2576; flavin prenyltransferase: Micau_0348.
4) 2-Polyprenylphenol <=> 2-Polyprenyl-6-hydroxyphenol. Reaction R08768. No gene is listed for this step.
5) 2-Polyprenyl-6-hydroxyphenol <=> 2-Polyprenyl-6-methoxyphenol. 2-Polyprenyl-6-hydroxyphenol + S-Adenosyl-L-methionine <=> 2-Polyprenyl-6-methoxyphenol + S-Adenosyl-L-homocysteine (R08769, EC 2.1.1.222). Catalysed by 2-polyprenyl-6-hydroxyphenyl methylase / 3-demethylubiquinone-9 3-methyltransferase: Micau_5840.
6) 2-Polyprenyl-6-methoxyphenol <=> 2-Methoxy-6-all-trans-polyprenyl-1,4-benzoquinol. Reaction R12658. No gene is listed for this step.
7) 2-Methoxy-6-all-trans-polyprenyl-1,4-benzoquinol <=> 5-Methoxy-2-methyl-3-(all-trans-polyprenyl)benzene-1,4-diol. S-Adenosyl-L-methionine + 2-Methoxy-6-all-trans-polyprenyl-1,4-benzoquinol <=> S-Adenosyl-L-homocysteine + 5-Methoxy-2-methyl-3-(all-trans-polyprenyl)benzene-1,4-diol (R09737, EC 2.1.1.201). Catalysed by demethylmenaquinone methyltransferase / 2-methoxy-6-polyprenyl-1,4-benzoquinol methylase: Micau_0392.
8) 5-Methoxy-2-methyl-3-(all-trans-polyprenyl)benzene-1,4-diol <=> 3-Demethylubiquinol. Reaction R12067. No gene is listed for this step.
9) 3-Demethylubiquinol <=> Ubiquinol. S-Adenosyl-L-methionine + 3-Demethylubiquinol <=> S-Adenosyl-L-homocysteine + Ubiquinol (R12657, EC 2.1.1.64). Catalysed by 2-polyprenyl-6-hydroxyphenyl methylase / 3-demethylubiquinone-9 3-methyltransferase: Micau_5840.

Trans-cinnamate degradation, trans-cinnamate => acetyl-CoA (module M00545, partly present)
1) trans-Cinnamate <=> cis-3-(3-Carboxyethenyl)-3,5-cyclohexadiene-1,2-diol. trans-Cinnamate + Oxygen + NADH + H+ <=> cis-3-(3-Carboxyethenyl)-3,5-cyclohexadiene-1,2-diol + NAD+ (R06783, EC 1.14.12.19). Catalysed by 3-phenylpropionate/trans-cinnamate dioxygenase ferredoxin component: Micau_4316.
2) cis-3-(3-Carboxyethenyl)-3,5-cyclohexadiene-1,2-diol <=> trans-2,3-Dihydroxycinnamate. Reaction R06785. No gene is listed for this step.
3) From the substrate of step 1: trans-Cinnamate <=> trans-3-Hydroxycinnamate. Reaction R06781. No gene is listed for this step.
4) trans-3-Hydroxycinnamate <=> trans-2,3-Dihydroxycinnamate. trans-3-Hydroxycinnamate + Oxygen + NADH + H+ <=> trans-2,3-Dihydroxycinnamate + H2O + NAD+ (R06787, EC 1.14.13.127). Catalysed by 3-(3-hydroxy-phenyl)propionate hydroxylase: Micau_3866.
5) trans-2,3-Dihydroxycinnamate <=> 2-Hydroxy-6-ketononatrienedioate. Reaction R06788. No gene is listed for this step.
6) 2-Hydroxy-6-ketononatrienedioate <=> 2-Hydroxy-2,4-pentadienoate. Reaction R06789. No gene is listed for this step.
7) 2-Hydroxy-2,4-pentadienoate <=> 4-Hydroxy-2-oxopentanoate. 2-Hydroxy-2,4-pentadienoate + H2O <=> 4-Hydroxy-2-oxopentanoate (R02601, EC 4.2.1.80). Catalysed by 2-keto-4-pentenoate hydratase: Micau_4940.
8) 4-Hydroxy-2-oxopentanoate <=> Acetaldehyde. Acetaldehyde + Pyruvate <=> 4-Hydroxy-2-oxopentanoate (R00750, EC 4.1.3.39). Catalysed by 4-hydroxy 2-oxovalerate aldolase: Micau_4938.
9) Acetaldehyde <=> Acetyl-CoA. Acetaldehyde + CoA + NAD+ <=> Acetyl-CoA + NADH + H+ (R00228, EC 1.2.1.10). Catalysed by acetaldehyde dehydrogenase: Micau_4939.

Trehalose biosynthesis, D-glucose-1P => trehalose (module M00565, partly present)
1) D-Glucose 1-phosphate <=> ADP-glucose. Reaction R00948 (Micau_2110), as in step 3 of module M00854.
2) ADP-glucose <=> Amylose. Reaction R02421. No gene is listed for this step.
3) Amylose <=> Starch. Reaction R02110 (Micau_2106), as in step 5 of module M00854.
4) Starch <=> Maltodextrin. Starch + n H2O <=> (n+1) Maltodextrin (R11261, EC 3.2.1.68). Catalysed by isoamylase: Micau_2849.
5) Maltodextrin <=> 1-alpha-D-[(1->4)-alpha-D-Glucosyl](n-1)-alpha-D-glucopyranoside (R01824, EC 5.4.99.15). Catalysed by (1->4)-alpha-D-glucan 1-alpha-D-glucosylmutase: Micau_2850.
6) 1-alpha-D-[(1->4)-alpha-D-Glucosyl](n-1)-alpha-D-glucopyranoside <=> alpha,alpha-Trehalose. 1-alpha-D-[(1->4)-alpha-D-Glucosyl](n-1)-alpha-D-glucopyranoside + H2O <=> alpha,alpha-Trehalose + Maltodextrin (R11256, EC 3.2.1.141). Catalysed by maltooligosyltrehalose trehalohydrolase: Micau_2851.

Tyrosine degradation, tyrosine => homogentisate (module M00044, partly present)
1) L-Tyrosine <=> 3-(4-Hydroxyphenyl)pyruvate. L-Tyrosine + 2-Oxoglutarate <=> 3-(4-Hydroxyphenyl)pyruvate + L-Glutamate (R00734, EC 2.6.1.9). Catalysed by histidinol-phosphate aminotransferase: Micau_3711, Micau_4454, Micau_4960, Micau_5822.
2) 3-(4-Hydroxyphenyl)pyruvate <=> Homogentisate. 3-(4-Hydroxyphenyl)pyruvate + Oxygen <=> Homogentisate + CO2 (R02521, EC 1.13.11.27). Catalysed by 4-hydroxyphenylpyruvate dioxygenase: Micau_5819.
3) Homogentisate <=> 4-Maleylacetoacetate. Homogentisate + Oxygen <=> 4-Maleylacetoacetate (R02519, EC 1.13.11.5). Catalysed by homogentisate 1,2-dioxygenase: Micau_5828.
4) 4-Maleylacetoacetate <=> 4-Fumarylacetoacetate. Reaction R03181. No gene is listed for this step.
5) 4-Fumarylacetoacetate <=> Acetoacetate + Fumarate. Acetoacetate + Fumarate <=> 4-Fumarylacetoacetate + H2O (R01364, EC 3.7.1.2). Catalysed by fumarylacetoacetase: Micau_5826.

Fatty acid biosynthesis, initiation (module M00082, partly present)
1) Acetyl-CoA <=> Malonyl-CoA. ATP + Acetyl-CoA + HCO3- <=> ADP + Orthophosphate + Malonyl-CoA (R00742, EC 6.4.1.2). Catalysed by acetyl-CoA carboxylase, biotin carboxylase subunit: Micau_0075, Micau_3499; acetyl-CoA carboxylase biotin carboxyl carrier protein: Micau_3500, Micau_5252; acetyl-CoA/propionyl-CoA/long-chain acyl-CoA carboxylase, biotin carboxylase, biotin carboxyl carrier protein: Micau_0830.
2) Malonyl-CoA <=> Malonyl-[acyl-carrier protein]. Malonyl-CoA + Acyl-carrier protein <=> CoA + Malonyl-[acyl-carrier protein] (R01626, EC 2.3.1.39). Catalysed by [acyl-carrier-protein] S-malonyltransferase: Micau_4712.
3) From the substrate of step 1: Acetyl-CoA <=> Acetyl-[acyl-carrier protein]. Reaction R01624. No gene is listed for this step.
4) Acetyl-[acyl-carrier protein] + Malonyl-[acyl-carrier protein] <=> Acetoacetyl-[acp]. Acetyl-[acyl-carrier protein] + Malonyl-[acyl-carrier protein] <=> Acetoacetyl-[acp] + CO2 + Acyl-carrier protein (R04355, EC 2.3.1.179). Catalysed by 3-oxoacyl-[acyl-carrier-protein] synthase II: Micau_2641, Micau_3483, Micau_3486, Micau_3725, Micau_4715.
* Alternative to steps 3-4: Acetyl-CoA + Malonyl-[acyl-carrier protein] <=> Acetoacetyl-[acp]. Acetyl-CoA + Malonyl-[acyl-carrier protein] <=> Acetoacetyl-[acp] + CoA + CO2 (R10707, EC 2.3.1.180). Catalysed by 3-oxoacyl-[acyl-carrier-protein] synthase III: Micau_2647, Micau_3709, Micau_3858, Micau_3861, Micau_4713.

Molybdenum cofactor biosynthesis, GTP => molybdenum cofactor (module M00880, partly present)
1) GTP <=> (8S)-3',8-Cyclo-7,8-dihydroguanosine 5'-triphosphate. GTP + S-Adenosyl-L-methionine + Reduced acceptor <=> (8S)-3',8-Cyclo-7,8-dihydroguanosine 5'-triphosphate + 5'-Deoxyadenosine + L-Methionine + Acceptor (R09394, EC 4.1.99.22). Catalysed by GTP 3',8-cyclase: Micau_6241.
2) (8S)-3',8-Cyclo-7,8-dihydroguanosine 5'-triphosphate <=> Precursor Z. (8S)-3',8-Cyclo-7,8-dihydroguanosine 5'-triphosphate + H2O <=> Precursor Z + Diphosphate (R11372, EC 4.6.1.17). Catalysed by cyclic pyranopterin monophosphate synthase: Micau_6255.
3) Precursor Z <=> Molybdopterin. Precursor Z + 2 Thiocarboxy-[sulfur-carrier protein] <=> Molybdopterin + 2 Sulfur-carrier protein (R09395, EC 2.8.1.12). Catalysed by molybdopterin synthase catalytic subunit: Micau_6252.
4) Molybdopterin <=> Adenylated molybdopterin. Reaction R09726. No gene is listed for this step.
5) Adenylated molybdopterin <=> Molybdoenzyme molybdenum cofactor. Adenylated molybdopterin + Molybdate <=> Molybdoenzyme molybdenum cofactor + AMP + H2O (R09735, EC 2.10.1.1). Catalysed by molybdopterin molybdotransferase: Micau_0711, Micau_3966, Micau_6253.

Adenine ribonucleotide degradation, AMP => Urate (module M00958, partly present)
1) AMP <=> IMP. Reaction R00181. No gene is listed for this step.
2) IMP <=> Inosine. IMP + H2O <=> Inosine + Orthophosphate (R01126, EC 3.1.3.5). Catalysed by 5'-nucleotidase: Micau_5934; 5'-nucleotidase: Micau_4238; 5'/3'-nucleotidase: Micau_2023.
3) From the substrate of step 1: AMP <=> Adenosine. AMP + H2O <=> Adenosine + Orthophosphate (R00183, EC 3.1.3.5). Catalysed by 5'-nucleotidase: Micau_5934; 5'-nucleotidase: Micau_4238; 5'/3'-nucleotidase: Micau_2023.
4) Adenosine <=> Inosine. Adenosine + H2O <=> Inosine + Ammonia (R01560, EC 3.5.4.4). Catalysed by adenosine deaminase: Micau_0786.
5) Inosine <=> Hypoxanthine. Inosine + Orthophosphate <=> Hypoxanthine + alpha-D-Ribose 1-phosphate (R01863, EC 2.4.2.1). Catalysed by purine-nucleoside phosphorylase: Micau_5961.
6) Hypoxanthine <=> Xanthine. Reaction R01768 or R01769. No gene is listed for this step.
7) Xanthine <=> Urate. Reaction R02103 or R02107. No gene is listed for this step.

Ergothioneine biosynthesis, bacteria, histidine => ergothioneine (module M01062, partly present)
1) L-Glutamate + L-Cysteine <=> gamma-L-Glutamyl-L-cysteine. ATP + L-Glutamate + L-Cysteine <=> ADP + Orthophosphate + gamma-L-Glutamyl-L-cysteine (R00894, EC 6.3.2.2). Catalysed by glutamate---cysteine ligase: Micau_3411; glutamate---cysteine ligase / carboxylate-amine ligase: Micau_2693, Micau_5189.
2) New starting compound: L-Histidine <=> Hercynine. L-Histidine + 3 S-Adenosyl-L-methionine + H+ <=> Hercynine + 3 S-Adenosyl-L-homocysteine (R01169, EC 2.1.1.44). Catalysed by L-histidine Nalpha-methyltransferase: Micau_3408.
3) gamma-L-Glutamyl-L-cysteine + Hercynine <=> gamma-L-Glutamyl-S-(hercyn-2-yl)-L-cysteine S-oxide. Hercynine + gamma-L-Glutamyl-L-cysteine + Oxygen <=> gamma-L-Glutamyl-S-(hercyn-2-yl)-L-cysteine S-oxide + H2O (R11013, EC 1.14.99.50). Catalysed by gamma-glutamyl hercynylcysteine S-oxide synthase: Micau_3410.
4) gamma-L-Glutamyl-S-(hercyn-2-yl)-L-cysteine S-oxide <=> S-(Hercyn-2-yl)-L-cysteine S-oxide. gamma-L-Glutamyl-S-(hercyn-2-yl)-L-cysteine S-oxide + H2O <=> S-(Hercyn-2-yl)-L-cysteine S-oxide + L-Glutamate (R11021, EC 3.5.1.118). Catalysed by gamma-glutamyl hercynylcysteine S-oxide hydrolase: Micau_3409.
5) S-(Hercyn-2-yl)-L-cysteine S-oxide <=> Ergothioneine. Reaction R11023. No gene is listed for this step.

Phenylalanine biosynthesis, chorismate => phenylpyruvate => phenylalanine (module M00024, partly present)
1) Chorismate <=> Prephenate (R01715, EC 5.4.99.5). Catalysed by chorismate mutase: Micau_5403.
2) Prephenate <=> Phenylpyruvate. Prephenate <=> Phenylpyruvate + H2O + CO2 (R01373, EC 4.2.1.51). Catalysed by prephenate dehydratase: Micau_6222.
3) Phenylpyruvate <=> L-Phenylalanine. L-Phenylalanine + 2-Oxoglutarate <=> Phenylpyruvate + L-Glutamate (R00694, EC 2.6.1.9). Catalysed by histidinol-phosphate aminotransferase: Micau_3711, Micau_4454, Micau_4960, Micau_5822.

GABA (gamma-Aminobutyrate) shunt (module M00027, partly present)
1) L-Glutamate <=> 4-Aminobutanoate. Reaction R00261. No gene is listed for this step.
2) 4-Aminobutanoate <=> Succinate semialdehyde. 4-Aminobutanoate + 2-Oxoglutarate <=> Succinate semialdehyde + L-Glutamate (R01648, EC 2.6.1.19). Catalysed by 4-aminobutyrate aminotransferase: Micau_4216; 4-aminobutyrate aminotransferase / (S)-3-amino-2-methylpropionate transaminase / 5-aminovalerate transaminase: Micau_0983.
